1896978.0 (lanl/friendlyNets): Cysteine and methionine metabolism
Organism: Clostridium sp. 26_22
6 reactions and 5 genes.
The model file names no subsystems; reactions are grouped by the subsystem or pathway that their identifiers have in BiGG, VMH, KEGG or MetaCyc, so a group may be only a fragment of its pathway.

- Acetyl-CoA + L-Serine -> CoA + O-Acetyl-L-serine in the cytosol. acetyl-CoA:L-serine O-acetyltransferase (EC 2.3.1.30), encoded by OKZ73496.1.
- H2S + O-Acetyl-L-serine -> Acetate + L-Cysteine in the cytosol. O3-acetyl-L-serine:hydrogen-sulfide 2-amino-2-carboxyethyltransferase (EC 2.5.1.47, 2.5.1.65), encoded by OKZ74268.1.
- 5-Methylthioadenosine + H2O <-> Adenine + 5-Methylthio-D-ribose in the cytosol. Methylthioadenosine methylthioribohydrolase (EC 3.2.2.16, 3.2.2.9), encoded by OKZ75773.1 and OKZ75773.1.
- S-Adenosyl-homocysteine + H2O <-> S-Ribosylhomocysteine + Adenine in the cytosol. S-Adenosyl-L-homocysteine homocysteinylribohydrolase (EC 3.2.2.9), encoded by OKZ75773.1.
- L-Methionine + H2O + ATP -> S-Adenosyl-L-methionine + Phosphate + PPi + H+ in the cytosol. ATP:L-methionine S-adenosyltransferase (EC 2.5.1.6), encoded by OKZ74044.1.
- H2O + S-Adenosyl-homocysteine <-> Homocysteine + Adenosine in the cytosol. S-Adenosyl-L-homocysteine hydrolase (EC 3.3.1.1), encoded by OKZ74290.1.